Cardiolipin Biosynthesis CL(20:2(11Z,14Z)/18:2(9Z,12Z)/18:2(9Z,12Z)/20:4(5Z,8Z,11Z,14Z)) (SMP0324489)

Organism: Mus musculus
Category: Metabolite Pathway / Metabolic

Reactions among these elements
1. Dihydroxyacetone phosphate + NADH => Glycerol 3-phosphate + NAD; catalyst: Glycerol-3-phosphate dehydrogenase [NAD(+)], cytoplasmic (Gpd1)
2. Eicosadienoyl-CoA + Glycerol 3-phosphate => Coenzyme A + LysoPA(20:2(11Z,14Z)/0:0); catalyst: Glycerol-3-phosphate acyltransferase (Gpam)
3. LysoPA(20:2(11Z,14Z)/0:0) + Linoleoyl-CoA => PA(20:2(11Z,14Z)/18:2(9Z,12Z)) + Coenzyme A; catalyst: 1-Acyl-sn-glycerol-3-phosphate acyltransferase epsilon (Agpat5)
4. Cytidine triphosphate + PA(20:2(11Z,14Z)/18:2(9Z,12Z)) => Pyrophosphate + CDP-DG(20:2(11Z,14Z)/18:2(9Z,12Z)); catalyst: Phosphatidate cytidylyltransferase 2 (Cds2)
5. CDP-DG(20:2(11Z,14Z)/18:2(9Z,12Z)) + Glycerol 3-phosphate => PGP(20:2(11Z,14Z)/18:2(9Z,12Z)) + Cytidine monophosphate; catalyst: CDP-diacylglycerol--glycerol-3-phosphate 3-phosphatidyltransferase, mitochondrial (Pgs1)

Proteins
Glycerol-3-phosphate dehydrogenase [NAD(+)], cytoplasmic (Gpd1, P13707); Glycerol-3-phosphate dehydrogenase [NAD(+)], cytoplasmic (Gpd1, Q5DTS5); 1-Acyl-sn-glycerol-3-phosphate acyltransferase epsilon (Agpat5, Q9D1E8); 1-acyl-sn-glycerol-3-phosphate acyltransferase epsilon (Agpat5, Q8CGN6); Phosphatidate cytidylyltransferase 2 (Cds2, Q99L43); Phosphatidate cytidylyltransferase 2 (Cds2, Q6NSU1); CDP-diacylglycerol--glycerol-3-phosphate 3-phosphatidyltransferase, mitochondrial (Pgs1, Q8BHF7); CDP-diacylglycerol--glycerol-3-phosphate 3-phosphatidyltransferase, mitochondrial (Pgs1, Q8R4R7); Phosphatidylglycerophosphatase and protein-tyrosine phosphatase 1 (Ptpmt1, Q66GT5); Phosphatidylglycerophosphatase and protein-tyrosine phosphatase 1 (Ptpmt1, Q9D622); Glycerol-3-phosphate acyltransferase; Cardiolipin synthase

Genes in the diagram
Gpam, Crls1

Metabolites
CDP-DG(18:2(9Z,12Z)/20:4(5Z,8Z,11Z,14Z)); CDP-DG(20:2(11Z,14Z)/18:2(9Z,12Z)); Coenzyme A; Cytidine monophosphate; Cytidine triphosphate; Dihydroxyacetone phosphate; Eicosadienoyl-CoA; Glycerol 3-phosphate; Hydrogen Ion; Linoleoyl-CoA; LysoPA(20:2(11Z,14Z)/0:0); NAD; NADH; PA(20:2(11Z,14Z)/18:2(9Z,12Z)); PG(16:0/16:0); PGP(20:2(11Z,14Z)/18:2(9Z,12Z)); Phosphate; Pyrophosphate; Water

Summary
Cardiolipin (CL) is an important component of the inner mitochondrial membrane where it constitutes about 20% of the total lipid composition. It is essential for the optimal function of numerous enzymes that are involved in mitochondrial energy metabolism (Wikipedia). Cardiolipin biosynthesis occurs mainly in the mitochondria, but there also exists an alternative synthesis route for CDP-diacylglycerol that takes place in the endoplasmic reticulum. This second route may supplement this pathway. All membrane-localized enzymes are coloured dark green in the image. First, dihydroxyacetone phosphate (or glycerone phosphate) from glycolysis is used by the cytosolic enzyme glycerol-3-phosphate dehydrogenase [NAD(+)] to synthesize sn-glycerol 3-phosphate. Second, the mitochondrial outer membrane enzyme glycerol-3-phosphate acyltransferase esterifies an acyl-group to the sn-1 position of sn-glycerol 3-phosphate to form 1-acyl-sn-glycerol 3-phosphate (lysophosphatidic acid or LPA). Third, the enzyme 1-acyl-sn-glycerol-3-phosphate acyltransferase converts LPA into phosphatidic acid (PA or 1,2-diacyl-sn-glycerol 3-phosphate) by esterifying an acyl-group to the sn-2 position of the glycerol backbone. PA is then transferred to the inner mitochondrial membrane to continue cardiolipin synthesis. Fourth, magnesium-dependent phosphatidate cytidylyltransferase catalyzes the conversion of PA into CDP-diacylglycerol. Fifth, CDP-diacylglycerol--glycerol-3-phosphate 3-phosphatidyltransferase synthesizes phosphatidylglycerophosphate (PGP). Sixth, phosphatidylglycerophosphatase and protein-tyrosine phosphatase dephosphorylates PGP to form phosphatidylglycerol (PG). Last, cardiolipin synthase catalyzes the synthesis of cardiolipin by transferring a phosphatidyl group from a second CDP-diacylglycerol to PG. It requires a divalent metal cation cofactor.

References
PMID 3027100, PMID 3755721, PMID 3015943, PMID 1721057, PMID 16682971, PMID 16141072